One subsystem of L_lactis_NZ9000 (DriesClose/Validation-PaRMMoSaHN), a genome-scale metabolic model of an organism or community that the file does not name: 4 reactions and 2 genes.

reaction | equation | compartment | EC | gene rule | PMID
Acetyl-CoA:acetyl-CoA C-acetyltransferase | 2 Acetyl-CoA <-> CoA + Acetoacetyl-CoA | cytosol | 2.3.1.16, 2.3.1.9 | KDHFCO_04870 | -
butanoyl-CoA:acetyl-CoA C-butanoyltransferase | Acetyl-CoA + Butyryl-CoA <-> CoA + 3-Oxohexanoyl-CoA | cytosol | 2.3.1.9, 2.3.1.16 | KDHFCO_04870 | -
pyruvate ferredoxin oxidoreductase | H+ + CO2 + Acetyl-CoA + 2 Reducedferredoxin <-> Pyruvate + CoA + 2 Oxidizedferredoxin | cytosol | 1.2.7.1 | - | -
3-Hydroxy-2-methylpropanoate:NAD+ oxidoreductase | NAD + (2R)-3-hydroxy-2-methylpropanoate <-> H+ + NADH + (2S)-2-methyl-3-oxopropanoate | cytosol | 1.1.1.31 | KDHFCO_12975 | -

Subsystem: pyruvate fermentation to hexanol (engineered)